One subsystem of blankName (saracardoso/Metabolic_Models), a genome-scale metabolic model of Homo sapiens: 32 reactions and 15 genes.

- H+ + malonyl-CoA + oleoyl-CoA -> 3-oxo-11-cis-eicosenoyl-CoA + CO2 + CoA in the cytosol. MAR02305 (EC 2.3.1.199), encoded by ELOVL5 or ELOVL1 or ELOVL4 or ELOVL3 or ELOVL7 or ELOVL6 or ELOVL2. PMID 10970790.
- 3-oxo-11-cis-eicosenoyl-CoA + H+ + NADPH -> 3(S)-hydroxy-11-cis-eicosenoyl-CoA + NADP+ in the cytosol. MAR02307 (EC 1.1.1.330), encoded by HSD17B12. PMID 10970790.
- 3(S)-hydroxy-11-cis-eicosenoyl-CoA -> H2O + trans,cis-2,11-eicosadienoyl-CoA in the cytosol. MAR02309 (EC 4.2.1.134), encoded by HACD3 or HIGD2A or HACD1 or HACD4 or HACD2. PMID 10970790.
- H+ + NADPH + trans,cis-2,11-eicosadienoyl-CoA -> (11Z)-eicosenoyl-CoA + NADP+ in the cytosol. MAR02311 (EC 1.3.1.93), encoded by TECR or TECRL. PMID 10970790.
- (11Z)-eicosenoyl-CoA + H+ + malonyl-CoA -> 3-oxo-13cis-docosenoyl-CoA + CO2 + CoA in the cytosol. MAR02315 (EC 2.3.1.199), encoded by ELOVL5 or ELOVL1 or ELOVL4 or ELOVL3 or ELOVL7 or ELOVL6 or ELOVL2. PMID 10970790.
- 3-oxo-13cis-docosenoyl-CoA + H+ + NADPH -> 3(S)-hydroxy-13-cis-docosenoyl-CoA + NADP+ in the cytosol. MAR02317 (EC 1.1.1.330), encoded by HSD17B12. PMID 10970790.
- 3(S)-hydroxy-13-cis-docosenoyl-CoA -> H2O + trans,cis-2,13-docosadienoyl-CoA in the cytosol. MAR02319 (EC 4.2.1.134), encoded by HACD3 or HIGD2A or HACD1 or HACD4 or HACD2. PMID 10970790.
- H+ + NADPH + trans,cis-2,13-docosadienoyl-CoA -> (13Z)-docosenoyl-CoA + NADP+ in the cytosol. MAR02321 (EC 1.3.1.93), encoded by TECR or TECRL. PMID 10970790.
- (13Z)-docosenoyl-CoA + H+ + malonyl-CoA -> 3-oxo-cis-15-tetracosaenoyl-CoA + CO2 + CoA in the cytosol. MAR02324 (EC 2.3.1.199), encoded by ELOVL5 or ELOVL1 or ELOVL4 or ELOVL3 or ELOVL7 or ELOVL6 or ELOVL2. PMID 10970790.
- 3-oxo-cis-15-tetracosaenoyl-CoA + H+ + NADPH -> 3(S)-hydroxy-cis-15-tetracosaenoyl-CoA + NADP+ in the cytosol. MAR02326 (EC 1.1.1.330), encoded by HSD17B12. PMID 10970790.
- 3(S)-hydroxy-cis-15-tetracosaenoyl-CoA -> H2O + trans,cis-2,15-tetracosadienoyl-CoA in the cytosol. MAR02328 (EC 4.2.1.134), encoded by HACD3 or HIGD2A or HACD1 or HACD4 or HACD2. PMID 10970790.
- H+ + NADPH + trans,cis-2,15-tetracosadienoyl-CoA -> (15Z)-tetracosenoyl-CoA + NADP+ in the cytosol. MAR02330 (EC 1.3.1.93), encoded by TECR or TECRL. PMID 10970790.
- (15Z)-tetracosenoyl-CoA + H+ + malonyl-CoA -> 3-oxo-hexacosenoyl-CoA + CO2 + CoA in the cytosol. MAR02332 (EC 2.3.1.199), encoded by ELOVL5 or ELOVL1 or ELOVL4 or ELOVL3 or ELOVL7 or ELOVL6 or ELOVL2. PMID 10970790.
- 3-oxo-hexacosenoyl-CoA + H+ + NADPH -> 3(S)-hydroxy-hexacosenoyl-CoA + NADP+ in the cytosol. MAR02334 (EC 1.1.1.330), encoded by HSD17B12. PMID 10970790.
- 3(S)-hydroxy-hexacosenoyl-CoA -> H2O + trans,cis-2,17-hexacosadienoyl-CoA in the cytosol. MAR02336 (EC 4.2.1.134), encoded by HACD3 or HIGD2A or HACD1 or HACD4 or HACD2. PMID 10970790.
- H+ + NADPH + trans,cis-2,17-hexacosadienoyl-CoA -> hexacosenoyl-CoA + NADP+ in the cytosol. MAR02338 (EC 1.3.1.93), encoded by TECR or TECRL. PMID 10970790.
- cis-vaccenoyl-CoA + H+ + malonyl-CoA -> 3-oxo-13-cis-eicosenoyl-CoA + CO2 + CoA in the cytosol. MAR02342 (EC 2.3.1.199), encoded by ELOVL5 or ELOVL1 or ELOVL4 or ELOVL3 or ELOVL7 or ELOVL6 or ELOVL2. PMID 10970790.
- 3-oxo-13-cis-eicosenoyl-CoA + H+ + NADPH -> 3(S)-hydroxy-13-cis-eicosenoyl-CoA + NADP+ in the cytosol. MAR02343 (EC 1.1.1.330), encoded by HSD17B12. PMID 10970790.
- 3(S)-hydroxy-13-cis-eicosenoyl-CoA -> H2O + trans,cis-2,13-eicosadienoyl-CoA in the cytosol. MAR02344 (EC 4.2.1.134), encoded by HACD3 or HIGD2A or HACD1 or HACD4 or HACD2. PMID 10970790.
- H+ + NADPH + trans,cis-2,13-eicosadienoyl-CoA -> (13Z)-eicosenoyl-CoA + NADP+ in the cytosol. MAR02345 (EC 1.3.1.93), encoded by TECR or TECRL. PMID 10970790.
- (7Z)-octadecenoyl-CoA + H+ + malonyl-CoA -> 3-oxo-9-cis-eicosenoyl-CoA + CO2 + CoA in the cytosol. MAR02347 (EC 2.3.1.199), encoded by ELOVL5 or ELOVL1 or ELOVL4 or ELOVL3 or ELOVL7 or ELOVL6 or ELOVL2. PMID 10970790.
- 3-oxo-9-cis-eicosenoyl-CoA + H+ + NADPH -> 3(S)-hydroxy-9-cis-eicosenoyl-CoA + NADP+ in the cytosol. MAR02348 (EC 1.1.1.330), encoded by HSD17B12. PMID 10970790.
- 3(S)-hydroxy-9-cis-eicosenoyl-CoA -> H2O + trans,cis-2,9-eicosadienoyl-CoA in the cytosol. MAR02349 (EC 4.2.1.134), encoded by HACD3 or HIGD2A or HACD1 or HACD4 or HACD2. PMID 10970790.
- H+ + NADPH + trans,cis-2,9-eicosadienoyl-CoA -> 9-eicosenoyl-CoA + NADP+ in the cytosol. MAR02350 (EC 1.3.1.93), encoded by TECR or TECRL. PMID 10970790.
- 9-eicosenoyl-CoA + H+ + malonyl-CoA -> 3-oxo-11cis-docosenoyl-CoA + CO2 + CoA in the cytosol. MAR02353 (EC 2.3.1.199), encoded by ELOVL5 or ELOVL1 or ELOVL4 or ELOVL3 or ELOVL7 or ELOVL6 or ELOVL2. PMID 10970790.
- 3-oxo-11cis-docosenoyl-CoA + H+ + NADPH -> 3(S)-hydroxy-11-cis-docosenoyl-CoA + NADP+ in the cytosol. MAR02354 (EC 1.1.1.330), encoded by HSD17B12. PMID 10970790.
- 3(S)-hydroxy-11-cis-docosenoyl-CoA -> H2O + trans,cis-2,11-docosadienoyl-CoA in the cytosol. MAR02355 (EC 4.2.1.134), encoded by HACD3 or HIGD2A or HACD1 or HACD4 or HACD2. PMID 10970790.
- H+ + NADPH + trans,cis-2,11-docosadienoyl-CoA -> (11Z)-docosenoyl-CoA + NADP+ in the cytosol. MAR02356 (EC 1.3.1.93), encoded by TECR or TECRL. PMID 10970790.
- (6Z,9Z)-octadecadienoyl-CoA + H+ + malonyl-CoA -> 3-oxo-eicosadienoyl-CoA + CO2 + CoA in the cytosol. MAR02361 (EC 2.3.1.199), encoded by ELOVL5 or ELOVL1 or ELOVL4 or ELOVL3 or ELOVL7 or ELOVL6 or ELOVL2. PMID 10970790.
- 3-oxo-eicosadienoyl-CoA + H+ + NADPH -> 3(S)-hydroxy-3-oxo-eicosadienoyl-CoA + NADP+ in the cytosol. MAR02362 (EC 1.1.1.330), encoded by HSD17B12. PMID 10970790.
- 3(S)-hydroxy-3-oxo-eicosadienoyl-CoA -> H2O + trans,cis-2,8,11-eicosatrienoyl-CoA in the cytosol. MAR02363 (EC 4.2.1.134), encoded by HACD3 or HIGD2A or HACD1 or HACD4 or HACD2. PMID 10970790.
- H+ + NADPH + trans,cis-2,8,11-eicosatrienoyl-CoA -> (8Z,11Z)-eicosadienoyl-CoA + NADP+ in the cytosol. MAR02364 (EC 1.3.1.93), encoded by TECR or TECRL. PMID 10970790.

Subsystem: Fatty acid biosynthesis (unsaturated)